KBase model GCF_000091325.1: Glycerophospholipid metabolism
Organism: Shewanella violacea DSS12
105 reactions and 22 genes.
The model file names no subsystems; reactions are grouped by the subsystem or pathway that their identifiers have in BiGG, VMH, KEGG or MetaCyc, so a group may be only a fragment of its pathway.

- H2O + 1-Acyl-sn-glycero-3-phosphoethanolamine hexadec-9-enoyl <-> H+ + Glycerophosphoethanolamine + hexadecenoate in the cytosol. Lysophospholipase L1 (2-acylglycerophosphoethanolamine, n-C16:1) (periplasm) (EC 3.1.1.5), encoded by SVI_RS16750 or SVI_RS00365.
- H2O + 2-Acyl-sn-glycero-3-phosphoethanolamine dodecanoyl <-> H+ + Glycerophosphoethanolamine + ddca in the cytosol. Lysophospholipase L2 (2-acylglycerophosphoethanolamine, n-C12:0) (EC 3.1.1.5), encoded by SVI_RS16750 or SVI_RS00365.
- H2O + L-2-Lysophosphatidylethanolamine <-> H+ + Glycerophosphoethanolamine + octadecenoate in the cytosol. Lysophospholipase L1 (2-acylglycerophosphoethanolamine, n-C18:1) (periplasm) (EC 3.1.1.5), encoded by SVI_RS16750 or SVI_RS00365.
- H2O + 2-Acyl-sn-glycero-3-phosphoethanolamine (n-C16:0) <-> H+ + Palmitate + Glycerophosphoethanolamine in the cytosol. Lysophospholipase L2 (2-acylglycerophosphoethanolamine, n-C16:0) (EC 3.1.1.5), encoded by SVI_RS16750 or SVI_RS00365.
- H2O + 1-hexadecanoyl-sn-glycerol 3-phosphate <-> 2 H+ + Glycerol-3-phosphate + Palmitate in the cytosol. Lysophospholipase L1 (2-acylglycerophosphotidate, n-C16:0) (periplasm) (EC 3.1.1.5), encoded by SVI_RS16750 or SVI_RS00365.
- H2O + 2-dodecanoyl-sn-glycerol 3-phosphate <-> 2 H+ + Glycerol-3-phosphate + ddca in the cytosol. Lysophospholipase L2 (2-acylglycerophosphotidate, n-C12:0) (EC 3.1.1.5), encoded by SVI_RS16750 or SVI_RS00365.
- H2O + 1-dodecanoyl-sn-glycerol 3-phosphate <-> H+ + Glycerol-3-phosphate + ddca in the cytosol. Lysophospholipase L1 (2-acylglycerophosphotidate, n-C12:0) (periplasm) (EC 3.1.1.5), encoded by SVI_RS16750 or SVI_RS00365.
- H2O + 2-octadec-11-enoyl-sn-glycerol 3-phosphate <-> 2 H+ + Glycerol-3-phosphate + octadecenoate in the cytosol. Lysophospholipase L2 (2-acylglycerophosphotidate, n-C18:1) (EC 3.1.1.5), encoded by SVI_RS16750 or SVI_RS00365.
- H2O + 1-octadec-11-enoyl-sn-glycerol 3-phosphate <-> 2 H+ + Glycerol-3-phosphate + octadecenoate in the cytosol. Lysophospholipase L1 (2-acylglycerophosphotidate, n-C18:1) (periplasm) (EC 3.1.1.5), encoded by SVI_RS16750 or SVI_RS00365.
- NADP + Glycerol-3-phosphate <-> NADPH + H+ + Glycerone-phosphate in the cytosol. sn-Glycerol-3-phosphate:NADP+ 2-oxidoreductase (EC 1.1.1.94), encoded by SVI_RS20395.
- NAD + Glycerol-3-phosphate <-> NADH + H+ + Glycerone-phosphate in the cytosol. sn-Glycerol-3-phosphate:NAD+ 2-oxidoreductase (EC 1.1.1.8, 1.1.1.94), encoded by SVI_RS20395.
- FAD + H+ + Glycerol-3-phosphate <-> Glycerone-phosphate + FADH2 in the cytosol. sn-Glycerol-3-phosphate:(acceptor) 2-oxidoreductase (EC 1.1.5.3, 1.1.99.5), encoded by SVI_RS16880.
- H+ + Glycerol-3-phosphate + Octadecanoyl-ACP -> ACP + 1-octadecanoyl-sn-glycerol 3-phosphate in the cytosol. glycerol-3-phosphate acyltransferase (C18:0) (EC 2.3.1.15), encoded by SVI_RS00905 or (SVI_RS04155 and SVI_RS12075).
- H2O + 1-octadecanoyl-sn-glycerol 3-phosphate <-> H+ + Glycerol-3-phosphate + ocdca in the cytosol. Lysophospholipase L1 (2-acylglycerophosphotidate, n-C18:0) (periplasm) (EC 3.1.1.5), encoded by SVI_RS16750 or SVI_RS00365.
- Glycerol-3-phosphate + CDP-1,2-dihexadecanoylglycerol <-> CMP + Phosphatidylglycerophosphate dihexadecanoyl in the cytosol. Phosphatidylglycerol synthase (n-C16:0) (EC 2.7.8.5), encoded by SVI_RS08845.
- H2O + Phosphatidylglycerophosphate dihexadecanoyl -> Phosphate + H+ + Phosphatidylglycerol dihexadecanoyl in the cytosol. phosphatidylglycerol phosphate phosphatase (n-C16:0) (EC 3.1.3.27), encoded by SVI_RS15080 or (SVI_RS15845 and SVI_RS18220).
- Glycerol-3-phosphate + CDP-1,2-dioctadec-11-enoylglycerol <-> CMP + Phosphatidylglycerophosphate dioctadec-11-enoyl in the cytosol. Phosphatidylglycerol synthase (n-C18:1) (EC 2.7.8.5), encoded by SVI_RS08845.
- H2O + Phosphatidylglycerophosphate dioctadec-11-enoyl -> Phosphate + H+ + Phosphatidylglycerol dioctadec-11-enoyl in the cytosol. phosphatidylglycerol phosphate phosphatase (n-C18:1) (EC 3.1.3.27), encoded by SVI_RS15080 or (SVI_RS15845 and SVI_RS18220).
- H2O + 2-octadecanoyl-sn-glycerol 3-phosphate <-> 2 H+ + Glycerol-3-phosphate + ocdca in the cytosol. Lysophospholipase L2 (2-acylglycerophosphotidate, n-C18:0) (EC 3.1.1.5), encoded by SVI_RS16750 or SVI_RS00365.
- H2O + 2-hexadec-9-enoyl-sn-glycerol 3-phosphate <-> 2 H+ + Glycerol-3-phosphate + hexadecenoate in the cytosol. Lysophospholipase L2 (2-acylglycerophosphotidate, n-C16:1) (EC 3.1.1.5), encoded by SVI_RS16750 or SVI_RS00365.
- Glycerol-3-phosphate + Dodecanoyl-ACP -> ACP + 1-dodecanoyl-sn-glycerol 3-phosphate in the cytosol. glycerol-3-phosphate acyltransferase (C12:0) (EC 2.3.1.15), encoded by SVI_RS00905 or (SVI_RS04155 and SVI_RS12075).
- H+ + Dodecanoyl-ACP + 1-dodecanoyl-sn-glycerol 3-phosphate -> ACP + 1,2-didodecanoyl-sn-glycerol 3-phosphate in the cytosol. 1-tetradecanoyl-sn-glycerol 3-phosphate O-acyltransferase (n-C12:0) (EC 2.3.1.51), encoded by SVI_RS19855 and SVI_RS01640 and SVI_RS18645 and SVI_RS18650.
- CTP + 1,2-didodecanoyl-sn-glycerol 3-phosphate <-> PPi + H+ + CDP-1,2-didodecanoylglycerol in the cytosol. CDP-diacylglycerol synthetase (n-C12:0) (EC 2.7.7.41), encoded by SVI_RS05785.
- L-Serine + CDP-1,2-didodecanoylglycerol -> CMP + 2 H+ + phosphatidylserine didodecanoyl in the cytosol. Phosphatidylserine syntase (n-C12:0) (EC 2.7.8.8), encoded by SVI_RS09795 and SVI_RS16180.
- 2 H+ + phosphatidylserine didodecanoyl <-> CO2 + phosphatidylethanolamine didodecanoyl in the cytosol. Phosphatidylserine decarboxylase (n-C12:0) (EC 4.1.1.65), encoded by SVI_RS02220.
- Glycerol-3-phosphate + CDP-1,2-didodecanoylglycerol <-> CMP + Phosphatidylglycerophosphate didodecanoyl in the cytosol. Phosphatidylglycerol synthase (n-C12:0) (EC 2.7.8.5), encoded by SVI_RS08845.
- H2O + Phosphatidylglycerophosphate didodecanoyl -> Phosphate + H+ + Phosphatidylglycerol didodecanoyl in the cytosol. phosphatidylglycerol phosphate phosphatase (n-C14:0) (EC 3.1.3.27), encoded by SVI_RS15080 or (SVI_RS15845 and SVI_RS18220).
- ATP + 1,2-Diacyl-sn-glycerol didodecanoyl <-> ADP + 1,2-didodecanoyl-sn-glycerol 3-phosphate in the cytosol. diacylglycerol kinase (n-C12:0) (EC 2.7.1.107), encoded by SVI_RS12150.
- Glycerol-3-phosphate + CDP-1,2-dioctadecanoylglycerol <-> CMP + Phosphatidylglycerophosphate dioctadecanoyl in the cytosol. Phosphatidylglycerol synthase (n-C18:0) (EC 2.7.8.5), encoded by SVI_RS08845.
- H2O + Phosphatidylglycerophosphate dioctadecanoyl -> Phosphate + H+ + Phosphatidylglycerol dioctadecanoyl in the cytosol. phosphatidylglycerol phosphate phosphatase (n-C18:0) (EC 3.1.3.27), encoded by SVI_RS15080 or (SVI_RS15845 and SVI_RS18220).
- H2O + 2-hexadecanoyl-sn-glycerol 3-phosphate <-> 2 H+ + Glycerol-3-phosphate + Palmitate in the cytosol. Lysophospholipase L2 (2-acylglycerophosphotidate, n-C16:0) (EC 3.1.1.5), encoded by SVI_RS16750 or SVI_RS00365.
- Glycerol-3-phosphate + Myristoyl-ACP -> ACP + 1-tetradecanoyl-sn-glycerol 3-phosphate in the cytosol. glycerol-3-phosphate acyltransferase (C14:0) (EC 2.3.1.15), encoded by SVI_RS00905 or (SVI_RS04155 and SVI_RS12075).
- H+ + Myristoyl-ACP + 1-tetradecanoyl-sn-glycerol 3-phosphate -> ACP + 1,2-ditetradecanoyl-sn-glycerol 3-phosphate in the cytosol. 1-tetradecanoyl-sn-glycerol 3-phosphate O-acyltransferase (n-C14:0) (EC 2.3.1.51), encoded by SVI_RS19855 and SVI_RS01640 and SVI_RS18645 and SVI_RS18650.
- CTP + 1,2-ditetradecanoyl-sn-glycerol 3-phosphate <-> PPi + H+ + CDP-1,2-ditetradecanoylglycerol in the cytosol. CDP-diacylglycerol synthetase (n-C14:0) (EC 2.7.7.41), encoded by SVI_RS05785.
- L-Serine + CDP-1,2-ditetradecanoylglycerol -> CMP + 2 H+ + phosphatidylserine ditetradecanoyl in the cytosol. Phosphatidylserine syntase (n-C14:0) (EC 2.7.8.8), encoded by SVI_RS09795 and SVI_RS16180.
- 2 H+ + phosphatidylserine ditetradecanoyl <-> CO2 + phosphatidylethanolamine ditetradecanoyl in the cytosol. Phosphatidylserine decarboxylase (n-C14:0) (EC 4.1.1.65), encoded by SVI_RS02220.
- Glycerol-3-phosphate + CDP-1,2-ditetradecanoylglycerol <-> CMP + Phosphatidylglycerophosphate ditetradecanoyl in the cytosol. Phosphatidylglycerol synthase (n-C14:0) (EC 2.7.8.5), encoded by SVI_RS08845.
- H2O + Phosphatidylglycerophosphate ditetradecanoyl -> Phosphate + H+ + Phosphatidylglycerol ditetradecanoyl in the cytosol. phosphatidylglycerol phosphate phosphatase (n-C14:0) (EC 3.1.3.27), encoded by SVI_RS15080 or (SVI_RS15845 and SVI_RS18220).
- ATP + 1,2-Diacyl-sn-glycerol ditetradecanoyl <-> ADP + 1,2-ditetradecanoyl-sn-glycerol 3-phosphate in the cytosol. diacylglycerol kinase (n-C14:0) (EC 2.7.1.107), encoded by SVI_RS12150.
- H2O + 1-tetradecanoyl-sn-glycerol 3-phosphate <-> H+ + Glycerol-3-phosphate + Myristic acid in the cytosol. Lysophospholipase L1 (2-acylglycerophosphotidate, n-C14:0) (periplasm) (EC 3.1.1.5), encoded by SVI_RS16750 or SVI_RS00365.
- 2 H+ + Glycerol-3-phosphate + Octadecenoyl-ACP -> ACP + 1-octadec-11-enoyl-sn-glycerol 3-phosphate in the cytosol. glycerol-3-phosphate acyltransferase (C18:1) (EC 2.3.1.15), encoded by SVI_RS00905 or (SVI_RS04155 and SVI_RS12075).
- H+ + Octadecenoyl-ACP + 1-octadec-11-enoyl-sn-glycerol 3-phosphate -> ACP + 1,2-dioctadec-11-enoyl-sn-glycerol 3-phosphate in the cytosol. 1-octadec-7-enoyl-sn-glycerol 3-phosphate O-acyltransferase (n-C18:1) (EC 2.3.1.51), encoded by SVI_RS01640 and SVI_RS19855 and SVI_RS18645 and SVI_RS18650.
- ATP + 1,2-Diacyl-sn-glycerol dioctadec-11-enoyl <-> ADP + 1,2-dioctadec-11-enoyl-sn-glycerol 3-phosphate in the cytosol. diacylglycerol kinase (n-C18:1) (EC 2.7.1.107), encoded by SVI_RS12150.
- CTP + 1,2-dioctadec-11-enoyl-sn-glycerol 3-phosphate <-> PPi + H+ + CDP-1,2-dioctadec-11-enoylglycerol in the cytosol. CDP-diacylglycerol synthetase (n-C18:1) (EC 2.7.7.41), encoded by SVI_RS05785.
- L-Serine + CDP-1,2-dioctadec-11-enoylglycerol -> CMP + 2 H+ + phosphatidylserine dioctadec-11-enoyl in the cytosol. Phosphatidylserine syntase (n-C18:1) (EC 2.7.8.8), encoded by SVI_RS09795 and SVI_RS16180.
- 2 H+ + phosphatidylserine dioctadec-11-enoyl <-> CO2 + phosphatidylethanolamine dioctadec-11-enoyl in the cytosol. Phosphatidylserine decarboxylase (n-C18:1) (EC 4.1.1.65), encoded by SVI_RS02220.
- Glycerol-3-phosphate + CDP-1,2-ditetradec-7-enoylglycerol <-> CMP + Phosphatidylglycerophosphate ditetradec-7-enoyl in the cytosol. Phosphatidylglycerol synthase (n-C14:1) (EC 2.7.8.5), encoded by SVI_RS08845.
- H2O + Phosphatidylglycerophosphate ditetradec-7-enoyl -> Phosphate + H+ + Phosphatidylglycerol ditetradec-7-enoyl in the cytosol. phosphatidylglycerol phosphate phosphatase (n-C14:1) (EC 3.1.3.27), encoded by SVI_RS15080 or (SVI_RS15845 and SVI_RS18220).
- CTP + Glycerol-3-phosphate <-> PPi + CDPglycerol in the cytosol. CTP:sn-glycerol-3-phosphate cytidylyltransferase (EC 2.7.7.39), encoded by SVI_RS00495.
- H2O + 2-tetradecanoyl-sn-glycerol 3-phosphate <-> 2 H+ + Glycerol-3-phosphate + Myristic acid in the cytosol. Lysophospholipase L2 (2-acylglycerophosphotidate, n-C14:0) (EC 3.1.1.5), encoded by SVI_RS16750 or SVI_RS00365.
- 2 H+ + Glycerol-3-phosphate + Tetradecenoyl-ACP -> ACP + 1-tetradec-7-enoyl-sn-glycerol 3-phosphate in the cytosol. glycerol-3-phosphate acyltransferase (C14:1) (EC 2.3.1.15), encoded by SVI_RS00905 or (SVI_RS04155 and SVI_RS12075).
- H2O + 1-tetradec-7-enoyl-sn-glycerol 3-phosphate -> 2 H+ + Glycerol-3-phosphate + tetradecenoate in the cytosol. Lysophospholipase L1 (2-acylglycerophosphotidate, n-C14:1) (periplasm) (EC 3.1.1.5), encoded by SVI_RS16750 or SVI_RS00365.
- 2 H+ + Glycerol-3-phosphate + Hexadecenoyl-ACP -> ACP + 1-hexadec-9-enoyl-sn-glycerol 3-phosphate in the cytosol. glycerol-3-phosphate acyltransferase (C16:1) (EC 2.3.1.15), encoded by SVI_RS00905 or (SVI_RS04155 and SVI_RS12075).
- H+ + Hexadecenoyl-ACP + 1-hexadec-9-enoyl-sn-glycerol 3-phosphate -> ACP + 1,2-dihexadec-9-enoyl-sn-glycerol 3-phosphate in the cytosol. 1-hexadec-7-enoyl-sn-glycerol 3-phosphate O-acyltransferase (n-C16:1) (EC 2.3.1.51), encoded by SVI_RS19855 and SVI_RS01640 and SVI_RS18645 and SVI_RS18650.
- CTP + 1,2-dihexadec-9-enoyl-sn-glycerol 3-phosphate <-> PPi + H+ + CDP-1,2-dihexadec-9-enoylglycerol in the cytosol. CDP-diacylglycerol synthetase (n-C16:1) (EC 2.7.7.41), encoded by SVI_RS05785.
- L-Serine + CDP-1,2-dihexadec-9-enoylglycerol -> CMP + 2 H+ + phosphatidylserine dihexadec-9-enoyl in the cytosol. Phosphatidylserine syntase (n-C16:1) (EC 2.7.8.8), encoded by SVI_RS09795 and SVI_RS16180.
- 2 H+ + phosphatidylserine dihexadec-9-enoyl <-> CO2 + phosphatidylethanolamine dihexadec-9enoyl in the cytosol. Phosphatidylserine decarboxylase (n-C16:1) (EC 4.1.1.65), encoded by SVI_RS02220.
- Glycerol-3-phosphate + CDP-1,2-dihexadec-9-enoylglycerol <-> CMP + Phosphatidylglycerophosphate dihexadec-9-enoyl in the cytosol. Phosphatidylglycerol synthase (n-C16:1) (EC 2.7.8.5), encoded by SVI_RS08845.
- H2O + Phosphatidylglycerophosphate dihexadec-9-enoyl -> Phosphate + H+ + Phosphatidylglycerol dihexadec-9-enoyl in the cytosol. phosphatidylglycerol phosphate phosphatase (n-C16:1) (EC 3.1.3.27), encoded by SVI_RS15080 or (SVI_RS15845 and SVI_RS18220).
- ATP + 1,2-Diacyl-sn-glycerol dihexadec-9-enoyl <-> ADP + 1,2-dihexadec-9-enoyl-sn-glycerol 3-phosphate in the cytosol. diacylglycerol kinase (n-C16:1) (EC 2.7.1.107), encoded by SVI_RS12150.
- H2O + 1-hexadec-9-enoyl-sn-glycerol 3-phosphate <-> 2 H+ + Glycerol-3-phosphate + hexadecenoate in the cytosol. Lysophospholipase L1 (2-acylglycerophosphotidate, n-C16:1) (periplasm) (EC 3.1.1.5), encoded by SVI_RS16750 or SVI_RS00365.
- 2 H+ + Glycerol-3-phosphate + Palmitoyl-ACP -> ACP + 1-hexadecanoyl-sn-glycerol 3-phosphate in the cytosol. glycerol-3-phosphate acyltransferase (C16:0) (EC 2.3.1.15), encoded by SVI_RS00905 or (SVI_RS04155 and SVI_RS12075).
- H+ + Palmitoyl-ACP + 1-hexadecanoyl-sn-glycerol 3-phosphate -> ACP + 1,2-dihexadecanoyl-sn-glycerol 3-phosphate in the cytosol. 1-hexadecanoyl-sn-glycerol 3-phosphate O-acyltransferase (n-C16:0) (EC 2.3.1.51), encoded by SVI_RS19855 and SVI_RS01640 and SVI_RS18645 and SVI_RS18650.
- ATP + 1,2-Diacyl-sn-glycerol dihexadecanoyl <-> ADP + 1,2-dihexadecanoyl-sn-glycerol 3-phosphate in the cytosol. diacylglycerol kinase (n-C16:0) (EC 2.7.1.107), encoded by SVI_RS12150.
- CTP + 1,2-dihexadecanoyl-sn-glycerol 3-phosphate <-> PPi + H+ + CDP-1,2-dihexadecanoylglycerol in the cytosol. CDP-diacylglycerol synthetase (n-C16:0) (EC 2.7.7.41), encoded by SVI_RS05785.
- L-Serine + CDP-1,2-dihexadecanoylglycerol -> CMP + 2 H+ + phosphatidylserine dihexadecanoyl in the cytosol. Phosphatidylserine syntase (n-C16:0) (EC 2.7.8.8), encoded by SVI_RS09795 and SVI_RS16180.
- 2 H+ + phosphatidylserine dihexadecanoyl <-> CO2 + phosphatidylethanolamine dihexadecanoyl in the cytosol. Phosphatidylserine decarboxylase (n-C16:0) (EC 4.1.1.65), encoded by SVI_RS02220.
- H2O + 1-Acyl-sn-glycero-3-phosphoglycerol hexadec-9-enoyl <-> H+ + Glycerophosphoglycerol + hexadecenoate in the cytosol. Lysophospholipase L1 (2-acylglycerophosphoglycerol, n-C16:1) (periplasm) (EC 3.1.1.5), encoded by SVI_RS16750 or SVI_RS00365.
- H2O + Glycerophosphoglycerol -> H+ + Glycerol-3-phosphate + Glycerol in the cytosol. Glycerophosphodiester phosphodiesterase (Glycerophosphoglycerol) (EC 3.1.4.46), encoded by SVI_RS19445.
- H2O + 2-Acyl-sn-glycero-3-phosphoglycerol dodecanoyl <-> H+ + ddca + Glycerophosphoglycerol in the cytosol. Lysophospholipase L2 (2-acylglycerophosphoglycerol, n-C12:0) (EC 3.1.1.5), encoded by SVI_RS16750 or SVI_RS00365.
- H2O + 1-Acyl-sn-glycero-3-phosphoethanolamine dodecanoyl <-> H+ + Glycerophosphoethanolamine + ddca in the cytosol. Lysophospholipase L1 (2-acylglycerophosphoethanolamine, n-C12:0) (periplasm) (EC 3.1.1.5), encoded by SVI_RS16750 or SVI_RS00365.
- H2O + 2-Acyl-sn-glycero-3-phosphoethanolamine octadec-11-enoyl <-> H+ + Glycerophosphoethanolamine + octadecenoate in the cytosol. Lysophospholipase L2 (2-acylglycerophosphoethanolamine, n-C18:1) (EC 3.1.1.5), encoded by SVI_RS16750 or SVI_RS00365.
- H2O + 2-Acyl-sn-glycero-3-phosphoethanolamine tetradecanoyl <-> H+ + Glycerophosphoethanolamine + Myristic acid in the cytosol. Lysophospholipase L2 (2-acylglycerophosphoethanolamine, n-C14:0) (EC 3.1.1.5), encoded by SVI_RS16750 or SVI_RS00365.
- H2O + 2-Acyl-sn-glycero-3-phosphoethanolamine (n-C18:0) <-> H+ + Glycerophosphoethanolamine + ocdca in the cytosol. Lysophospholipase L2 (2-acylglycerophosphoethanolamine, n-C18:0) (EC 3.1.1.5), encoded by SVI_RS16750 or SVI_RS00365.
- H2O + 1-Acyl-sn-glycero-3-phosphoethanolamine tetradecanoyl <-> H+ + Glycerophosphoethanolamine + Myristic acid in the cytosol. Lysophospholipase L1 (2-acylglycerophosphoethanolamine, n-C14:0) (periplasm) (EC 3.1.1.5), encoded by SVI_RS16750 or SVI_RS00365.
- H2O + Glycerophosphoethanolamine -> H+ + Glycerol-3-phosphate + Aminoethanol in the cytosol. sn-Glycero-3-phosphoethanolamine glycerophosphohydrolase (EC 3.1.4.2, 3.1.4.46), encoded by SVI_RS19445.
- H2O + 1-Acyl-sn-glycero-3-phosphoethanolamine hexadecanoyl <-> H+ + Palmitate + Glycerophosphoethanolamine in the cytosol. Lysophospholipase L1 (2-acylglycerophosphoethanolamine, n-C16:0) (periplasm) (EC 3.1.1.5), encoded by SVI_RS16750 or SVI_RS00365.
- H2O + 1-Acyl-sn-glycero-3-phosphoglycerol hexadecanoyl <-> H+ + Palmitate + Glycerophosphoglycerol in the cytosol. Lysophospholipase L1 (2-acylglycerophosphoglycerol, n-C16:0) (periplasm) (EC 3.1.1.5), encoded by SVI_RS16750 or SVI_RS00365.
- H2O + 2-Acyl-sn-glycero-3-phosphoglycerol hexadecanoyl <-> H+ + Palmitate + Glycerophosphoglycerol in the cytosol. Lysophospholipase L2 (2-acylglycerophosphoglycerol, n-C16:0) (EC 3.1.1.5), encoded by SVI_RS16750 or SVI_RS00365.
- H2O + 1-Acyl-sn-glycero-3-phosphoglycerol octadecanoyl <-> H+ + ocdca + Glycerophosphoglycerol in the cytosol. Lysophospholipase L1 (2-acylglycerophosphoglycerol, n-C18:0) (periplasm) (EC 3.1.1.5), encoded by SVI_RS16750 or SVI_RS00365.
- H2O + 2-Acyl-sn-glycero-3-phosphoglycerol octadecanoyl <-> H+ + ocdca + Glycerophosphoglycerol in the cytosol. Lysophospholipase L2 (2-acylglycerophosphoglycerol, n-C18:0) (EC 3.1.1.5), encoded by SVI_RS16750 or SVI_RS00365.
- H2O + 1-Acyl-sn-glycero-3-phosphoglycerol tetradec-7-enoyl <-> H+ + Glycerophosphoglycerol + tetradecenoate in the cytosol. Lysophospholipase L1 (2-acylglycerophosphoglycerol, n-C14:1) (periplasm) (EC 3.1.1.5), encoded by SVI_RS16750 or SVI_RS00365.
- H2O + 2-Acyl-sn-glycero-3-phosphoglycerol tetradecanoyl <-> H+ + Glycerophosphoglycerol + Myristic acid in the cytosol. Lysophospholipase L2 (2-acylglycerophosphoglycerol, n-C14:0) (EC 3.1.1.5), encoded by SVI_RS16750 or SVI_RS00365.
- H2O + 2-Acyl-sn-glycero-3-phosphoglycerol octadec-11-enoyl <-> H+ + Glycerophosphoglycerol + octadecenoate in the cytosol. Lysophospholipase L2 (2-acylglycerophosphoglycerol, n-C18:1) (EC 3.1.1.5), encoded by SVI_RS16750 or SVI_RS00365.
- H2O + 1-Acyl-sn-glycero-3-phosphoglycerol dodecanoyl <-> H+ + ddca + Glycerophosphoglycerol in the cytosol. Lysophospholipase L1 (2-acylglycerophosphoglycerol, n-C12:0) (periplasm) (EC 3.1.1.5), encoded by SVI_RS16750 or SVI_RS00365.
- H2O + 1-Acyl-sn-glycero-3-phosphoglycerol tetradecanoyl <-> H+ + Glycerophosphoglycerol + Myristic acid in the cytosol. Lysophospholipase L1 (2-acylglycerophosphoglycerol, n-C14:0) (periplasm) (EC 3.1.1.5), encoded by SVI_RS16750 or SVI_RS00365.
- H2O + 1-Acyl-sn-glycero-3-phosphoglycerol octadec-11-enoyl <-> H+ + Glycerophosphoglycerol + octadecenoate in the cytosol. Lysophospholipase L1 (2-acylglycerophosphoglycerol, n-C18:1) (periplasm) (EC 3.1.1.5), encoded by SVI_RS16750 or SVI_RS00365.
- H2O + 2-Acyl-sn-glycero-3-phosphoglycerol hexadec-9-enoyl <-> H+ + Glycerophosphoglycerol + hexadecenoate in the cytosol. Lysophospholipase L2 (2-acylglycerophosphoglycerol, n-C16:1) (EC 3.1.1.5), encoded by SVI_RS16750 or SVI_RS00365.
- H2O + 2-Acyl-sn-glycero-3-phosphoethanolamine hexadec-9-enoyl <-> H+ + Glycerophosphoethanolamine + hexadecenoate in the cytosol. Lysophospholipase L2 (2-acylglycerophosphoethanolamine, n-C16:1) (EC 3.1.1.5), encoded by SVI_RS16750 or SVI_RS00365.
- H2O + 1-Acyl-sn-glycero-3-phosphoethanolamine tetradec-7-enoyl <-> H+ + Glycerophosphoethanolamine + tetradecenoate in the cytosol. Lysophospholipase L1 (2-acylglycerophosphoethanolamine, n-C14:1) (periplasm) (EC 3.1.1.5), encoded by SVI_RS16750 or SVI_RS00365.
- H+ + Tetradecenoyl-ACP + 1-tetradec-7-enoyl-sn-glycerol 3-phosphate -> ACP + 1,2-ditetradec-7-enoyl-sn-glycerol 3-phosphate in the cytosol. 1-tetradec-7-enoyl-sn-glycerol 3-phosphate O-acyltransferase (n-C14:1) (EC 2.3.1.51), encoded by SVI_RS01640 and SVI_RS19855 and SVI_RS18645 and SVI_RS18650.
- ATP + 1,2-Diacyl-sn-glycerol ditetradec-7-enoyl <-> ADP + 1,2-ditetradec-7-enoyl-sn-glycerol 3-phosphate in the cytosol. diacylglycerol kinase (n-C14:1) (EC 2.7.1.107), encoded by SVI_RS12150.
- CTP + 1,2-ditetradec-7-enoyl-sn-glycerol 3-phosphate <-> PPi + H+ + CDP-1,2-ditetradec-7-enoylglycerol in the cytosol. CDP-diacylglycerol synthetase (n-C14:1) (EC 2.7.7.41), encoded by SVI_RS05785.
- L-Serine + CDP-1,2-ditetradec-7-enoylglycerol -> CMP + 2 H+ + phosphatidylserine ditetradec-7-enoyl in the cytosol. Phosphatidylserine syntase (n-C14:1) (EC 2.7.8.8), encoded by SVI_RS09795 and SVI_RS16180.
- 2 H+ + phosphatidylserine ditetradec-7-enoyl <-> CO2 + phosphatidylethanolamine ditetradec-7-enoyl in the cytosol. Phosphatidylserine decarboxylase (n-C14:1) (EC 4.1.1.65), encoded by SVI_RS02220.
- 2 H+ + Octadecanoyl-ACP + 1-octadecanoyl-sn-glycerol 3-phosphate -> ACP + 1,2-dioctadecanoyl-sn-glycerol 3-phosphate in the cytosol. 1-octadecanoyl-sn-glycerol 3-phosphate O-acyltransferase (n-C18:0) (EC 2.3.1.51), encoded by SVI_RS01640 and SVI_RS19855 and SVI_RS18645 and SVI_RS18650.
- CTP + 1,2-dioctadecanoyl-sn-glycerol 3-phosphate <-> PPi + H+ + CDP-1,2-dioctadecanoylglycerol in the cytosol. CDP-diacylglycerol synthetase (n-C18:0) (EC 2.7.7.41), encoded by SVI_RS05785.
- L-Serine + CDP-1,2-dioctadecanoylglycerol -> CMP + 2 H+ + phosphatidylserine dioctadecanoyl in the cytosol. Phosphatidylserine syntase (n-C18:0) (EC 2.7.8.8), encoded by SVI_RS09795 and SVI_RS16180.
- 2 H+ + phosphatidylserine dioctadecanoyl <-> CO2 + phosphatidylethanolamine dioctadecanoyl in the cytosol. Phosphatidylserine decarboxylase (n-C18:0) (EC 4.1.1.65), encoded by SVI_RS02220.
- ATP + 1,2-Diacyl-sn-glycerol dioctadecanoyl <-> ADP + 1,2-dioctadecanoyl-sn-glycerol 3-phosphate in the cytosol. diacylglycerol kinase (n-C18:0) (EC 2.7.1.107), encoded by SVI_RS12150.
- H2O + Glycerophosphocholine -> H+ + Glycerol-3-phosphate + Choline in the cytosol. sn-Glycero-3-phosphocholine glycerophosphohydrolase (EC 3.1.4.2, 3.1.4.46), encoded by SVI_RS19445.
- H2O + 2-Acyl-sn-glycero-3-phosphoglycerol tetradec-7-enoyl -> H+ + Glycerophosphoglycerol + tetradecenoate in the cytosol. Lysophospholipase L2 (2-acylglycerophosphoglycerol, n-C14:1) (EC 3.1.1.5), encoded by SVI_RS16750 or SVI_RS00365.
- H2O + 2-Acyl-sn-glycero-3-phosphoethanolamine tetradec-7-enoyl -> H+ + Glycerophosphoethanolamine + tetradecenoate in the cytosol. Lysophospholipase L2 (2-acylglycerophosphoethanolamine, n-C14:1) (EC 3.1.1.5), encoded by SVI_RS16750 or SVI_RS00365.
- H2O + H+ + L-2-Lysophosphatidylethanolamine -> Glycerophosphoethanolamine + ocdca in the cytosol. Lysophospholipase L1 (2-acylglycerophosphoethanolamine, n-C18:0) (periplasm) (EC 3.1.1.5), encoded by SVI_RS16750 or SVI_RS00365.
- H2O + 2-tetradec-7-enoyl-sn-glycerol 3-phosphate -> 2 H+ + Glycerol-3-phosphate + tetradecenoate in the cytosol. Lysophospholipase L2 (2-acylglycerophosphotidate, n-C14:1) (EC 3.1.1.5), encoded by SVI_RS16750 or SVI_RS00365.